One subsystem of ecModel_batch (SysBioChalmers/EnzymeConstrained_humanModels), a genome-scale metabolic model of Homo sapiens: 656 reactions and 6 genes (part 2 of 4).

169. (reversible) (No4)
   0.0095785 prot_O14975 [extracellular] + pmet_HMR_2957_REV [endoplasmic reticulum] => AMP [endoplasmic reticulum] + PPi [endoplasmic reticulum] + stearoyl-CoA [endoplasmic reticulum]
   Genes: SLC27A2

170. (reversible) (No5)
   0.0095785 prot_P33121 [extracellular] + pmet_HMR_2957_REV [endoplasmic reticulum] => AMP [endoplasmic reticulum] + PPi [endoplasmic reticulum] + stearoyl-CoA [endoplasmic reticulum]
   Genes: ACSL1

171. (reversible) (No6)
   0.0095785 prot_Q9ULC5 [extracellular] + pmet_HMR_2957_REV [endoplasmic reticulum] => AMP [endoplasmic reticulum] + PPi [endoplasmic reticulum] + stearoyl-CoA [endoplasmic reticulum]
   Genes: ACSL5

172. (No2)
   0.01462 prot_P49753 [extracellular] + pmet_HMR_2957 [endoplasmic reticulum] => ATP [endoplasmic reticulum] + CoA [endoplasmic reticulum] + stearate [endoplasmic reticulum]
   Genes: ACOT2

173. (No3)
   0.00023148 prot_O95573 [extracellular] + pmet_HMR_2957 [endoplasmic reticulum] => ATP [endoplasmic reticulum] + CoA [endoplasmic reticulum] + stearate [endoplasmic reticulum]
   Genes: ACSL3

174. (No4)
   0.00023148 prot_O14975 [extracellular] + pmet_HMR_2957 [endoplasmic reticulum] => ATP [endoplasmic reticulum] + CoA [endoplasmic reticulum] + stearate [endoplasmic reticulum]
   Genes: SLC27A2

175. (No5)
   0.00023148 prot_P33121 [extracellular] + pmet_HMR_2957 [endoplasmic reticulum] => ATP [endoplasmic reticulum] + CoA [endoplasmic reticulum] + stearate [endoplasmic reticulum]
   Genes: ACSL1

176. (No6)
   0.00023148 prot_Q9ULC5 [extracellular] + pmet_HMR_2957 [endoplasmic reticulum] => ATP [endoplasmic reticulum] + CoA [endoplasmic reticulum] + stearate [endoplasmic reticulum]
   Genes: ACSL5

177. (arm)
   (9E)-octadecenoyl-CoA + AMP + PPi => pmet_HMR_2961  (endoplasmic reticulum)
   Genes: ACSL4 or ACSL3 or SLC27A2 or ACSL1 or ACSL5

178. (No1)
   0.00023148 prot_O60488 [extracellular] + pmet_HMR_2961 [endoplasmic reticulum] => ATP [endoplasmic reticulum] + CoA [endoplasmic reticulum] + elaidate [endoplasmic reticulum]
   Genes: ACSL4

179. (reversible) (arm)
   ATP + CoA + elaidate => pmet_HMR_2961_REV  (endoplasmic reticulum)
   Genes: ACSL4 or ACSL3 or SLC27A2 or ACSL1 or ACSL5

180. (reversible) (No1)
   0.0095785 prot_O60488 [extracellular] + pmet_HMR_2961_REV [endoplasmic reticulum] => (9E)-octadecenoyl-CoA [endoplasmic reticulum] + AMP [endoplasmic reticulum] + PPi [endoplasmic reticulum]
   Genes: ACSL4

181. (reversible) (No2)
   0.0095785 prot_O95573 [extracellular] + pmet_HMR_2961_REV [endoplasmic reticulum] => (9E)-octadecenoyl-CoA [endoplasmic reticulum] + AMP [endoplasmic reticulum] + PPi [endoplasmic reticulum]
   Genes: ACSL3

182. (reversible) (No3)
   0.0095785 prot_O14975 [extracellular] + pmet_HMR_2961_REV [endoplasmic reticulum] => (9E)-octadecenoyl-CoA [endoplasmic reticulum] + AMP [endoplasmic reticulum] + PPi [endoplasmic reticulum]
   Genes: SLC27A2

183. (reversible) (No4)
   0.0095785 prot_P33121 [extracellular] + pmet_HMR_2961_REV [endoplasmic reticulum] => (9E)-octadecenoyl-CoA [endoplasmic reticulum] + AMP [endoplasmic reticulum] + PPi [endoplasmic reticulum]
   Genes: ACSL1

184. (reversible) (No5)
   0.0095785 prot_Q9ULC5 [extracellular] + pmet_HMR_2961_REV [endoplasmic reticulum] => (9E)-octadecenoyl-CoA [endoplasmic reticulum] + AMP [endoplasmic reticulum] + PPi [endoplasmic reticulum]
   Genes: ACSL5

185. (No2)
   0.00023148 prot_O95573 [extracellular] + pmet_HMR_2961 [endoplasmic reticulum] => ATP [endoplasmic reticulum] + CoA [endoplasmic reticulum] + elaidate [endoplasmic reticulum]
   Genes: ACSL3

186. (No3)
   0.00023148 prot_O14975 [extracellular] + pmet_HMR_2961 [endoplasmic reticulum] => ATP [endoplasmic reticulum] + CoA [endoplasmic reticulum] + elaidate [endoplasmic reticulum]
   Genes: SLC27A2

187. (No4)
   0.00023148 prot_P33121 [extracellular] + pmet_HMR_2961 [endoplasmic reticulum] => ATP [endoplasmic reticulum] + CoA [endoplasmic reticulum] + elaidate [endoplasmic reticulum]
   Genes: ACSL1

188. (No5)
   0.00023148 prot_Q9ULC5 [extracellular] + pmet_HMR_2961 [endoplasmic reticulum] => ATP [endoplasmic reticulum] + CoA [endoplasmic reticulum] + elaidate [endoplasmic reticulum]
   Genes: ACSL5

189. (arm)
   (13Z)-octadecenoic acid + ATP + CoA => pmet_HMR_2962  (endoplasmic reticulum)
   Genes: ACSL4 or ACSL3 or SLC27A2 or ACSL1 or ACSL5

190. (No1)
   0.0095785 prot_O60488 [extracellular] + pmet_HMR_2962 [endoplasmic reticulum] => (13Z)-octadecenoyl-CoA [endoplasmic reticulum] + AMP [endoplasmic reticulum] + PPi [endoplasmic reticulum]
   Genes: ACSL4

191. (reversible) (arm)
   (13Z)-octadecenoyl-CoA + AMP + PPi => pmet_HMR_2962_REV  (endoplasmic reticulum)
   Genes: ACSL4 or ACSL3 or SLC27A2 or ACSL1 or ACSL5

192. (reversible) (No1)
   0.00023148 prot_O60488 [extracellular] + pmet_HMR_2962_REV [endoplasmic reticulum] => (13Z)-octadecenoic acid [endoplasmic reticulum] + ATP [endoplasmic reticulum] + CoA [endoplasmic reticulum]
   Genes: ACSL4

193. (reversible) (No2)
   0.00023148 prot_O95573 [extracellular] + pmet_HMR_2962_REV [endoplasmic reticulum] => (13Z)-octadecenoic acid [endoplasmic reticulum] + ATP [endoplasmic reticulum] + CoA [endoplasmic reticulum]
   Genes: ACSL3

194. (reversible) (No3)
   0.00023148 prot_O14975 [extracellular] + pmet_HMR_2962_REV [endoplasmic reticulum] => (13Z)-octadecenoic acid [endoplasmic reticulum] + ATP [endoplasmic reticulum] + CoA [endoplasmic reticulum]
   Genes: SLC27A2

195. (reversible) (No4)
   0.00023148 prot_P33121 [extracellular] + pmet_HMR_2962_REV [endoplasmic reticulum] => (13Z)-octadecenoic acid [endoplasmic reticulum] + ATP [endoplasmic reticulum] + CoA [endoplasmic reticulum]
   Genes: ACSL1

196. (reversible) (No5)
   0.00023148 prot_Q9ULC5 [extracellular] + pmet_HMR_2962_REV [endoplasmic reticulum] => (13Z)-octadecenoic acid [endoplasmic reticulum] + ATP [endoplasmic reticulum] + CoA [endoplasmic reticulum]
   Genes: ACSL5

197. (No2)
   0.0095785 prot_O95573 [extracellular] + pmet_HMR_2962 [endoplasmic reticulum] => (13Z)-octadecenoyl-CoA [endoplasmic reticulum] + AMP [endoplasmic reticulum] + PPi [endoplasmic reticulum]
   Genes: ACSL3

198. (No3)
   0.0095785 prot_O14975 [extracellular] + pmet_HMR_2962 [endoplasmic reticulum] => (13Z)-octadecenoyl-CoA [endoplasmic reticulum] + AMP [endoplasmic reticulum] + PPi [endoplasmic reticulum]
   Genes: SLC27A2

199. (No4)
   0.0095785 prot_P33121 [extracellular] + pmet_HMR_2962 [endoplasmic reticulum] => (13Z)-octadecenoyl-CoA [endoplasmic reticulum] + AMP [endoplasmic reticulum] + PPi [endoplasmic reticulum]
   Genes: ACSL1

200. (No5)
   0.0095785 prot_Q9ULC5 [extracellular] + pmet_HMR_2962 [endoplasmic reticulum] => (13Z)-octadecenoyl-CoA [endoplasmic reticulum] + AMP [endoplasmic reticulum] + PPi [endoplasmic reticulum]
   Genes: ACSL5

201. (arm)
   AMP + cis-vaccenoyl-CoA + PPi => pmet_HMR_2963  (endoplasmic reticulum)
   Genes: ACSL4 or ACSL3 or SLC27A2 or ACSL1 or ACSL5

202. (No1)
   0.00023148 prot_O60488 [extracellular] + pmet_HMR_2963 [endoplasmic reticulum] => ATP [endoplasmic reticulum] + cis-vaccenic acid [endoplasmic reticulum] + CoA [endoplasmic reticulum]
   Genes: ACSL4

203. (reversible) (arm)
   ATP + cis-vaccenic acid + CoA => pmet_HMR_2963_REV  (endoplasmic reticulum)
   Genes: ACSL4 or ACSL3 or SLC27A2 or ACSL1 or ACSL5

204. (reversible) (No1)
   0.0095785 prot_O60488 [extracellular] + pmet_HMR_2963_REV [endoplasmic reticulum] => AMP [endoplasmic reticulum] + cis-vaccenoyl-CoA [endoplasmic reticulum] + PPi [endoplasmic reticulum]
   Genes: ACSL4

205. (reversible) (No2)
   0.0095785 prot_O95573 [extracellular] + pmet_HMR_2963_REV [endoplasmic reticulum] => AMP [endoplasmic reticulum] + cis-vaccenoyl-CoA [endoplasmic reticulum] + PPi [endoplasmic reticulum]
   Genes: ACSL3

206. (reversible) (No3)
   0.0095785 prot_O14975 [extracellular] + pmet_HMR_2963_REV [endoplasmic reticulum] => AMP [endoplasmic reticulum] + cis-vaccenoyl-CoA [endoplasmic reticulum] + PPi [endoplasmic reticulum]
   Genes: SLC27A2

207. (reversible) (No4)
   0.0095785 prot_P33121 [extracellular] + pmet_HMR_2963_REV [endoplasmic reticulum] => AMP [endoplasmic reticulum] + cis-vaccenoyl-CoA [endoplasmic reticulum] + PPi [endoplasmic reticulum]
   Genes: ACSL1

208. (reversible) (No5)
   0.0095785 prot_Q9ULC5 [extracellular] + pmet_HMR_2963_REV [endoplasmic reticulum] => AMP [endoplasmic reticulum] + cis-vaccenoyl-CoA [endoplasmic reticulum] + PPi [endoplasmic reticulum]
   Genes: ACSL5

209. (No2)
   0.00023148 prot_O95573 [extracellular] + pmet_HMR_2963 [endoplasmic reticulum] => ATP [endoplasmic reticulum] + cis-vaccenic acid [endoplasmic reticulum] + CoA [endoplasmic reticulum]
   Genes: ACSL3

210. (No3)
   0.00023148 prot_O14975 [extracellular] + pmet_HMR_2963 [endoplasmic reticulum] => ATP [endoplasmic reticulum] + cis-vaccenic acid [endoplasmic reticulum] + CoA [endoplasmic reticulum]
   Genes: SLC27A2

211. (No4)
   0.00023148 prot_P33121 [extracellular] + pmet_HMR_2963 [endoplasmic reticulum] => ATP [endoplasmic reticulum] + cis-vaccenic acid [endoplasmic reticulum] + CoA [endoplasmic reticulum]
   Genes: ACSL1

212. (No5)
   0.00023148 prot_Q9ULC5 [extracellular] + pmet_HMR_2963 [endoplasmic reticulum] => ATP [endoplasmic reticulum] + cis-vaccenic acid [endoplasmic reticulum] + CoA [endoplasmic reticulum]
   Genes: ACSL5

213. (arm)
   (6Z,9Z)-octadecadienoic acid + ATP + CoA => pmet_HMR_2964  (endoplasmic reticulum)
   Genes: ACSL4 or ACSL3 or SLC27A2 or ACSL1 or ACSL5

214. (No1)
   0.0095785 prot_O60488 [extracellular] + pmet_HMR_2964 [endoplasmic reticulum] => (6Z,9Z)-octadecadienoyl-CoA [endoplasmic reticulum] + AMP [endoplasmic reticulum] + PPi [endoplasmic reticulum]
   Genes: ACSL4

215. (reversible) (arm)
   (6Z,9Z)-octadecadienoyl-CoA + AMP + PPi => pmet_HMR_2964_REV  (endoplasmic reticulum)
   Genes: ACSL4 or ACSL3 or SLC27A2 or ACSL1 or ACSL5

216. (reversible) (No1)
   0.00023148 prot_O60488 [extracellular] + pmet_HMR_2964_REV [endoplasmic reticulum] => (6Z,9Z)-octadecadienoic acid [endoplasmic reticulum] + ATP [endoplasmic reticulum] + CoA [endoplasmic reticulum]
   Genes: ACSL4

217. (reversible) (No2)
   0.00023148 prot_O95573 [extracellular] + pmet_HMR_2964_REV [endoplasmic reticulum] => (6Z,9Z)-octadecadienoic acid [endoplasmic reticulum] + ATP [endoplasmic reticulum] + CoA [endoplasmic reticulum]
   Genes: ACSL3

218. (reversible) (No3)
   0.00023148 prot_O14975 [extracellular] + pmet_HMR_2964_REV [endoplasmic reticulum] => (6Z,9Z)-octadecadienoic acid [endoplasmic reticulum] + ATP [endoplasmic reticulum] + CoA [endoplasmic reticulum]
   Genes: SLC27A2

219. (reversible) (No4)
   0.00023148 prot_P33121 [extracellular] + pmet_HMR_2964_REV [endoplasmic reticulum] => (6Z,9Z)-octadecadienoic acid [endoplasmic reticulum] + ATP [endoplasmic reticulum] + CoA [endoplasmic reticulum]
   Genes: ACSL1

220. (reversible) (No5)
   0.00023148 prot_Q9ULC5 [extracellular] + pmet_HMR_2964_REV [endoplasmic reticulum] => (6Z,9Z)-octadecadienoic acid [endoplasmic reticulum] + ATP [endoplasmic reticulum] + CoA [endoplasmic reticulum]
   Genes: ACSL5

221. (No2)
   0.0095785 prot_O95573 [extracellular] + pmet_HMR_2964 [endoplasmic reticulum] => (6Z,9Z)-octadecadienoyl-CoA [endoplasmic reticulum] + AMP [endoplasmic reticulum] + PPi [endoplasmic reticulum]
   Genes: ACSL3

222. (No3)
   0.0095785 prot_O14975 [extracellular] + pmet_HMR_2964 [endoplasmic reticulum] => (6Z,9Z)-octadecadienoyl-CoA [endoplasmic reticulum] + AMP [endoplasmic reticulum] + PPi [endoplasmic reticulum]
   Genes: SLC27A2

223. (No4)
   0.0095785 prot_P33121 [extracellular] + pmet_HMR_2964 [endoplasmic reticulum] => (6Z,9Z)-octadecadienoyl-CoA [endoplasmic reticulum] + AMP [endoplasmic reticulum] + PPi [endoplasmic reticulum]
   Genes: ACSL1

224. (No5)
   0.0095785 prot_Q9ULC5 [extracellular] + pmet_HMR_2964 [endoplasmic reticulum] => (6Z,9Z)-octadecadienoyl-CoA [endoplasmic reticulum] + AMP [endoplasmic reticulum] + PPi [endoplasmic reticulum]
   Genes: ACSL5

225. (arm)
   AMP + nonadecanoyl-CoA + PPi => pmet_HMR_2965  (endoplasmic reticulum)
   Genes: ACSL4 or ACSL3 or SLC27A2 or ACSL1 or ACSL5

226. (No1)
   0.00023148 prot_O60488 [extracellular] + pmet_HMR_2965 [endoplasmic reticulum] => ATP [endoplasmic reticulum] + CoA [endoplasmic reticulum] + nonadecylic acid [endoplasmic reticulum]
   Genes: ACSL4

227. (reversible) (arm)
   ATP + CoA + nonadecylic acid => pmet_HMR_2965_REV  (endoplasmic reticulum)
   Genes: ACSL4 or ACSL3 or SLC27A2 or ACSL1 or ACSL5

228. (reversible) (No1)
   0.0095785 prot_O60488 [extracellular] + pmet_HMR_2965_REV [endoplasmic reticulum] => AMP [endoplasmic reticulum] + nonadecanoyl-CoA [endoplasmic reticulum] + PPi [endoplasmic reticulum]
   Genes: ACSL4

229. (reversible) (No2)
   0.0095785 prot_O95573 [extracellular] + pmet_HMR_2965_REV [endoplasmic reticulum] => AMP [endoplasmic reticulum] + nonadecanoyl-CoA [endoplasmic reticulum] + PPi [endoplasmic reticulum]
   Genes: ACSL3

230. (reversible) (No3)
   0.0095785 prot_O14975 [extracellular] + pmet_HMR_2965_REV [endoplasmic reticulum] => AMP [endoplasmic reticulum] + nonadecanoyl-CoA [endoplasmic reticulum] + PPi [endoplasmic reticulum]
   Genes: SLC27A2

231. (reversible) (No4)
   0.0095785 prot_P33121 [extracellular] + pmet_HMR_2965_REV [endoplasmic reticulum] => AMP [endoplasmic reticulum] + nonadecanoyl-CoA [endoplasmic reticulum] + PPi [endoplasmic reticulum]
   Genes: ACSL1

232. (reversible) (No5)
   0.0095785 prot_Q9ULC5 [extracellular] + pmet_HMR_2965_REV [endoplasmic reticulum] => AMP [endoplasmic reticulum] + nonadecanoyl-CoA [endoplasmic reticulum] + PPi [endoplasmic reticulum]
   Genes: ACSL5

233. (No2)
   0.00023148 prot_O95573 [extracellular] + pmet_HMR_2965 [endoplasmic reticulum] => ATP [endoplasmic reticulum] + CoA [endoplasmic reticulum] + nonadecylic acid [endoplasmic reticulum]
   Genes: ACSL3

234. (No3)
   0.00023148 prot_O14975 [extracellular] + pmet_HMR_2965 [endoplasmic reticulum] => ATP [endoplasmic reticulum] + CoA [endoplasmic reticulum] + nonadecylic acid [endoplasmic reticulum]
   Genes: SLC27A2

235. (No4)
   0.00023148 prot_P33121 [extracellular] + pmet_HMR_2965 [endoplasmic reticulum] => ATP [endoplasmic reticulum] + CoA [endoplasmic reticulum] + nonadecylic acid [endoplasmic reticulum]
   Genes: ACSL1

236. (No5)
   0.00023148 prot_Q9ULC5 [extracellular] + pmet_HMR_2965 [endoplasmic reticulum] => ATP [endoplasmic reticulum] + CoA [endoplasmic reticulum] + nonadecylic acid [endoplasmic reticulum]
   Genes: ACSL5

237. (arm)
   AMP + eicosanoyl-CoA + PPi => pmet_HMR_2966  (endoplasmic reticulum)
   Genes: ACSL4 or ACSL3 or SLC27A2 or ACSL1 or ACSL5

238. (No1)
   0.00023148 prot_O60488 [extracellular] + pmet_HMR_2966 [endoplasmic reticulum] => ATP [endoplasmic reticulum] + CoA [endoplasmic reticulum] + eicosanoate [endoplasmic reticulum]
   Genes: ACSL4

239. (reversible) (arm)
   ATP + CoA + eicosanoate => pmet_HMR_2966_REV  (endoplasmic reticulum)
   Genes: ACSL4 or ACSL3 or SLC27A2 or ACSL1 or ACSL5

240. (reversible) (No1)
   0.0095785 prot_O60488 [extracellular] + pmet_HMR_2966_REV [endoplasmic reticulum] => AMP [endoplasmic reticulum] + eicosanoyl-CoA [endoplasmic reticulum] + PPi [endoplasmic reticulum]
   Genes: ACSL4

241. (reversible) (No2)
   0.0095785 prot_O95573 [extracellular] + pmet_HMR_2966_REV [endoplasmic reticulum] => AMP [endoplasmic reticulum] + eicosanoyl-CoA [endoplasmic reticulum] + PPi [endoplasmic reticulum]
   Genes: ACSL3

242. (reversible) (No3)
   0.0095785 prot_O14975 [extracellular] + pmet_HMR_2966_REV [endoplasmic reticulum] => AMP [endoplasmic reticulum] + eicosanoyl-CoA [endoplasmic reticulum] + PPi [endoplasmic reticulum]
   Genes: SLC27A2

243. (reversible) (No4)
   0.0095785 prot_P33121 [extracellular] + pmet_HMR_2966_REV [endoplasmic reticulum] => AMP [endoplasmic reticulum] + eicosanoyl-CoA [endoplasmic reticulum] + PPi [endoplasmic reticulum]
   Genes: ACSL1

244. (reversible) (No5)
   0.0095785 prot_Q9ULC5 [extracellular] + pmet_HMR_2966_REV [endoplasmic reticulum] => AMP [endoplasmic reticulum] + eicosanoyl-CoA [endoplasmic reticulum] + PPi [endoplasmic reticulum]
   Genes: ACSL5

245. (No2)
   0.00023148 prot_O95573 [extracellular] + pmet_HMR_2966 [endoplasmic reticulum] => ATP [endoplasmic reticulum] + CoA [endoplasmic reticulum] + eicosanoate [endoplasmic reticulum]
   Genes: ACSL3

246. (No3)
   0.00023148 prot_O14975 [extracellular] + pmet_HMR_2966 [endoplasmic reticulum] => ATP [endoplasmic reticulum] + CoA [endoplasmic reticulum] + eicosanoate [endoplasmic reticulum]
   Genes: SLC27A2

247. (No4)
   0.00023148 prot_P33121 [extracellular] + pmet_HMR_2966 [endoplasmic reticulum] => ATP [endoplasmic reticulum] + CoA [endoplasmic reticulum] + eicosanoate [endoplasmic reticulum]
   Genes: ACSL1

248. (No5)
   0.00023148 prot_Q9ULC5 [extracellular] + pmet_HMR_2966 [endoplasmic reticulum] => ATP [endoplasmic reticulum] + CoA [endoplasmic reticulum] + eicosanoate [endoplasmic reticulum]
   Genes: ACSL5

249. (arm)
   (11Z)-eicosenoyl-CoA + AMP + PPi => pmet_HMR_2967  (endoplasmic reticulum)
   Genes: ACSL4 or ACSL3 or SLC27A2 or ACSL1 or ACSL5

250. (No1)
   0.00023148 prot_O60488 [extracellular] + pmet_HMR_2967 [endoplasmic reticulum] => ATP [endoplasmic reticulum] + cis-gondoic acid [endoplasmic reticulum] + CoA [endoplasmic reticulum]
   Genes: ACSL4

251. (reversible) (arm)
   ATP + cis-gondoic acid + CoA => pmet_HMR_2967_REV  (endoplasmic reticulum)
   Genes: ACSL4 or ACSL3 or SLC27A2 or ACSL1 or ACSL5

252. (reversible) (No1)
   0.0095785 prot_O60488 [extracellular] + pmet_HMR_2967_REV [endoplasmic reticulum] => (11Z)-eicosenoyl-CoA [endoplasmic reticulum] + AMP [endoplasmic reticulum] + PPi [endoplasmic reticulum]
   Genes: ACSL4

253. (reversible) (No2)
   0.0095785 prot_O95573 [extracellular] + pmet_HMR_2967_REV [endoplasmic reticulum] => (11Z)-eicosenoyl-CoA [endoplasmic reticulum] + AMP [endoplasmic reticulum] + PPi [endoplasmic reticulum]
   Genes: ACSL3

254. (reversible) (No3)
   0.0095785 prot_O14975 [extracellular] + pmet_HMR_2967_REV [endoplasmic reticulum] => (11Z)-eicosenoyl-CoA [endoplasmic reticulum] + AMP [endoplasmic reticulum] + PPi [endoplasmic reticulum]
   Genes: SLC27A2

255. (reversible) (No4)
   0.0095785 prot_P33121 [extracellular] + pmet_HMR_2967_REV [endoplasmic reticulum] => (11Z)-eicosenoyl-CoA [endoplasmic reticulum] + AMP [endoplasmic reticulum] + PPi [endoplasmic reticulum]
   Genes: ACSL1

256. (reversible) (No5)
   0.0095785 prot_Q9ULC5 [extracellular] + pmet_HMR_2967_REV [endoplasmic reticulum] => (11Z)-eicosenoyl-CoA [endoplasmic reticulum] + AMP [endoplasmic reticulum] + PPi [endoplasmic reticulum]
   Genes: ACSL5

257. (No2)
   0.00023148 prot_O95573 [extracellular] + pmet_HMR_2967 [endoplasmic reticulum] => ATP [endoplasmic reticulum] + cis-gondoic acid [endoplasmic reticulum] + CoA [endoplasmic reticulum]
   Genes: ACSL3

258. (No3)
   0.00023148 prot_O14975 [extracellular] + pmet_HMR_2967 [endoplasmic reticulum] => ATP [endoplasmic reticulum] + cis-gondoic acid [endoplasmic reticulum] + CoA [endoplasmic reticulum]
   Genes: SLC27A2

259. (No4)
   0.00023148 prot_P33121 [extracellular] + pmet_HMR_2967 [endoplasmic reticulum] => ATP [endoplasmic reticulum] + cis-gondoic acid [endoplasmic reticulum] + CoA [endoplasmic reticulum]
   Genes: ACSL1

260. (No5)
   0.00023148 prot_Q9ULC5 [extracellular] + pmet_HMR_2967 [endoplasmic reticulum] => ATP [endoplasmic reticulum] + cis-gondoic acid [endoplasmic reticulum] + CoA [endoplasmic reticulum]
   Genes: ACSL5

261. (arm)
   (13Z)-eicosenoic acid + ATP + CoA => pmet_HMR_2968  (endoplasmic reticulum)
   Genes: ACSL4 or ACSL3 or SLC27A2 or ACSL1 or ACSL5

262. (No1)
   0.0095785 prot_O60488 [extracellular] + pmet_HMR_2968 [endoplasmic reticulum] => (13Z)-eicosenoyl-CoA [endoplasmic reticulum] + AMP [endoplasmic reticulum] + PPi [endoplasmic reticulum]
   Genes: ACSL4

263. (reversible) (arm)
   (13Z)-eicosenoyl-CoA + AMP + PPi => pmet_HMR_2968_REV  (endoplasmic reticulum)
   Genes: ACSL4 or ACSL3 or SLC27A2 or ACSL1 or ACSL5

264. (reversible) (No1)
   0.00023148 prot_O60488 [extracellular] + pmet_HMR_2968_REV [endoplasmic reticulum] => (13Z)-eicosenoic acid [endoplasmic reticulum] + ATP [endoplasmic reticulum] + CoA [endoplasmic reticulum]
   Genes: ACSL4

265. (reversible) (No2)
   0.00023148 prot_O95573 [extracellular] + pmet_HMR_2968_REV [endoplasmic reticulum] => (13Z)-eicosenoic acid [endoplasmic reticulum] + ATP [endoplasmic reticulum] + CoA [endoplasmic reticulum]
   Genes: ACSL3

266. (reversible) (No3)
   0.00023148 prot_O14975 [extracellular] + pmet_HMR_2968_REV [endoplasmic reticulum] => (13Z)-eicosenoic acid [endoplasmic reticulum] + ATP [endoplasmic reticulum] + CoA [endoplasmic reticulum]
   Genes: SLC27A2

267. (reversible) (No4)
   0.00023148 prot_P33121 [extracellular] + pmet_HMR_2968_REV [endoplasmic reticulum] => (13Z)-eicosenoic acid [endoplasmic reticulum] + ATP [endoplasmic reticulum] + CoA [endoplasmic reticulum]
   Genes: ACSL1

268. (reversible) (No5)
   0.00023148 prot_Q9ULC5 [extracellular] + pmet_HMR_2968_REV [endoplasmic reticulum] => (13Z)-eicosenoic acid [endoplasmic reticulum] + ATP [endoplasmic reticulum] + CoA [endoplasmic reticulum]
   Genes: ACSL5

269. (No2)
   0.0095785 prot_O95573 [extracellular] + pmet_HMR_2968 [endoplasmic reticulum] => (13Z)-eicosenoyl-CoA [endoplasmic reticulum] + AMP [endoplasmic reticulum] + PPi [endoplasmic reticulum]
   Genes: ACSL3

270. (No3)
   0.0095785 prot_O14975 [extracellular] + pmet_HMR_2968 [endoplasmic reticulum] => (13Z)-eicosenoyl-CoA [endoplasmic reticulum] + AMP [endoplasmic reticulum] + PPi [endoplasmic reticulum]
   Genes: SLC27A2

271. (No4)
   0.0095785 prot_P33121 [extracellular] + pmet_HMR_2968 [endoplasmic reticulum] => (13Z)-eicosenoyl-CoA [endoplasmic reticulum] + AMP [endoplasmic reticulum] + PPi [endoplasmic reticulum]
   Genes: ACSL1

272. (No5)
   0.0095785 prot_Q9ULC5 [extracellular] + pmet_HMR_2968 [endoplasmic reticulum] => (13Z)-eicosenoyl-CoA [endoplasmic reticulum] + AMP [endoplasmic reticulum] + PPi [endoplasmic reticulum]
   Genes: ACSL5

273. (arm)
   9-eicosenoic acid + ATP + CoA => pmet_HMR_2969  (endoplasmic reticulum)
   Genes: ACSL4 or ACSL3 or SLC27A2 or ACSL1 or ACSL5

274. (No1)
   0.0095785 prot_O60488 [extracellular] + pmet_HMR_2969 [endoplasmic reticulum] => 9-eicosenoyl-CoA [endoplasmic reticulum] + AMP [endoplasmic reticulum] + PPi [endoplasmic reticulum]
   Genes: ACSL4

275. (reversible) (arm)
   9-eicosenoyl-CoA + AMP + PPi => pmet_HMR_2969_REV  (endoplasmic reticulum)
   Genes: ACSL4 or ACSL3 or SLC27A2 or ACSL1 or ACSL5

276. (reversible) (No1)
   0.00023148 prot_O60488 [extracellular] + pmet_HMR_2969_REV [endoplasmic reticulum] => 9-eicosenoic acid [endoplasmic reticulum] + ATP [endoplasmic reticulum] + CoA [endoplasmic reticulum]
   Genes: ACSL4

277. (reversible) (No2)
   0.00023148 prot_O95573 [extracellular] + pmet_HMR_2969_REV [endoplasmic reticulum] => 9-eicosenoic acid [endoplasmic reticulum] + ATP [endoplasmic reticulum] + CoA [endoplasmic reticulum]
   Genes: ACSL3

278. (reversible) (No3)
   0.00023148 prot_O14975 [extracellular] + pmet_HMR_2969_REV [endoplasmic reticulum] => 9-eicosenoic acid [endoplasmic reticulum] + ATP [endoplasmic reticulum] + CoA [endoplasmic reticulum]
   Genes: SLC27A2

279. (reversible) (No4)
   0.00023148 prot_P33121 [extracellular] + pmet_HMR_2969_REV [endoplasmic reticulum] => 9-eicosenoic acid [endoplasmic reticulum] + ATP [endoplasmic reticulum] + CoA [endoplasmic reticulum]
   Genes: ACSL1

280. (reversible) (No5)
   0.00023148 prot_Q9ULC5 [extracellular] + pmet_HMR_2969_REV [endoplasmic reticulum] => 9-eicosenoic acid [endoplasmic reticulum] + ATP [endoplasmic reticulum] + CoA [endoplasmic reticulum]
   Genes: ACSL5

281. (No2)
   0.0095785 prot_O95573 [extracellular] + pmet_HMR_2969 [endoplasmic reticulum] => 9-eicosenoyl-CoA [endoplasmic reticulum] + AMP [endoplasmic reticulum] + PPi [endoplasmic reticulum]
   Genes: ACSL3

282. (No3)
   0.0095785 prot_O14975 [extracellular] + pmet_HMR_2969 [endoplasmic reticulum] => 9-eicosenoyl-CoA [endoplasmic reticulum] + AMP [endoplasmic reticulum] + PPi [endoplasmic reticulum]
   Genes: SLC27A2

283. (No4)
   0.0095785 prot_P33121 [extracellular] + pmet_HMR_2969 [endoplasmic reticulum] => 9-eicosenoyl-CoA [endoplasmic reticulum] + AMP [endoplasmic reticulum] + PPi [endoplasmic reticulum]
   Genes: ACSL1

284. (No5)
   0.0095785 prot_Q9ULC5 [extracellular] + pmet_HMR_2969 [endoplasmic reticulum] => 9-eicosenoyl-CoA [endoplasmic reticulum] + AMP [endoplasmic reticulum] + PPi [endoplasmic reticulum]
   Genes: ACSL5

285. (arm)
   (8Z,11Z)-eicosadienoyl-CoA + AMP + PPi => pmet_HMR_2970  (endoplasmic reticulum)
   Genes: ACSL4 or ACSL3 or SLC27A2 or ACSL1 or ACSL5

286. (No1)
   0.00023148 prot_O60488 [extracellular] + pmet_HMR_2970 [endoplasmic reticulum] => 8,11-eicosadienoic acid [endoplasmic reticulum] + ATP [endoplasmic reticulum] + CoA [endoplasmic reticulum]
   Genes: ACSL4

287. (reversible) (arm)
   8,11-eicosadienoic acid + ATP + CoA => pmet_HMR_2970_REV  (endoplasmic reticulum)
   Genes: ACSL4 or ACSL3 or SLC27A2 or ACSL1 or ACSL5

288. (reversible) (No1)
   0.0095785 prot_O60488 [extracellular] + pmet_HMR_2970_REV [endoplasmic reticulum] => (8Z,11Z)-eicosadienoyl-CoA [endoplasmic reticulum] + AMP [endoplasmic reticulum] + PPi [endoplasmic reticulum]
   Genes: ACSL4

289. (reversible) (No2)
   0.0095785 prot_O95573 [extracellular] + pmet_HMR_2970_REV [endoplasmic reticulum] => (8Z,11Z)-eicosadienoyl-CoA [endoplasmic reticulum] + AMP [endoplasmic reticulum] + PPi [endoplasmic reticulum]
   Genes: ACSL3

290. (reversible) (No3)
   0.0095785 prot_O14975 [extracellular] + pmet_HMR_2970_REV [endoplasmic reticulum] => (8Z,11Z)-eicosadienoyl-CoA [endoplasmic reticulum] + AMP [endoplasmic reticulum] + PPi [endoplasmic reticulum]
   Genes: SLC27A2

291. (reversible) (No4)
   0.0095785 prot_P33121 [extracellular] + pmet_HMR_2970_REV [endoplasmic reticulum] => (8Z,11Z)-eicosadienoyl-CoA [endoplasmic reticulum] + AMP [endoplasmic reticulum] + PPi [endoplasmic reticulum]
   Genes: ACSL1

292. (reversible) (No5)
   0.0095785 prot_Q9ULC5 [extracellular] + pmet_HMR_2970_REV [endoplasmic reticulum] => (8Z,11Z)-eicosadienoyl-CoA [endoplasmic reticulum] + AMP [endoplasmic reticulum] + PPi [endoplasmic reticulum]
   Genes: ACSL5

293. (No2)
   0.00023148 prot_O95573 [extracellular] + pmet_HMR_2970 [endoplasmic reticulum] => 8,11-eicosadienoic acid [endoplasmic reticulum] + ATP [endoplasmic reticulum] + CoA [endoplasmic reticulum]
   Genes: ACSL3

294. (No3)
   0.00023148 prot_O14975 [extracellular] + pmet_HMR_2970 [endoplasmic reticulum] => 8,11-eicosadienoic acid [endoplasmic reticulum] + ATP [endoplasmic reticulum] + CoA [endoplasmic reticulum]
   Genes: SLC27A2

295. (No4)
   0.00023148 prot_P33121 [extracellular] + pmet_HMR_2970 [endoplasmic reticulum] => 8,11-eicosadienoic acid [endoplasmic reticulum] + ATP [endoplasmic reticulum] + CoA [endoplasmic reticulum]
   Genes: ACSL1

296. (No5)
   0.00023148 prot_Q9ULC5 [extracellular] + pmet_HMR_2970 [endoplasmic reticulum] => 8,11-eicosadienoic acid [endoplasmic reticulum] + ATP [endoplasmic reticulum] + CoA [endoplasmic reticulum]
   Genes: ACSL5

297. (arm)
   (5Z,8Z,11Z)-eicosatrienoyl-CoA + AMP + H+ + PPi => pmet_HMR_2971  (endoplasmic reticulum)
   Genes: ACSL4 or ACSL3 or SLC27A2 or ACSL1 or ACSL5

298. (No1)
   0.00023148 prot_O60488 [extracellular] + pmet_HMR_2971 [endoplasmic reticulum] => ATP [endoplasmic reticulum] + CoA [endoplasmic reticulum] + mead acid [endoplasmic reticulum]
   Genes: ACSL4

299. (reversible) (arm)
   ATP + CoA + mead acid => pmet_HMR_2971_REV  (endoplasmic reticulum)
   Genes: ACSL4 or ACSL3 or SLC27A2 or ACSL1 or ACSL5

300. (reversible) (No1)
   0.0095785 prot_O60488 [extracellular] + pmet_HMR_2971_REV [endoplasmic reticulum] => (5Z,8Z,11Z)-eicosatrienoyl-CoA [endoplasmic reticulum] + AMP [endoplasmic reticulum] + H+ [endoplasmic reticulum] + PPi [endoplasmic reticulum]
   Genes: ACSL4

301. (reversible) (No2)
   0.0095785 prot_O95573 [extracellular] + pmet_HMR_2971_REV [endoplasmic reticulum] => (5Z,8Z,11Z)-eicosatrienoyl-CoA [endoplasmic reticulum] + AMP [endoplasmic reticulum] + H+ [endoplasmic reticulum] + PPi [endoplasmic reticulum]
   Genes: ACSL3

302. (reversible) (No3)
   0.0095785 prot_O14975 [extracellular] + pmet_HMR_2971_REV [endoplasmic reticulum] => (5Z,8Z,11Z)-eicosatrienoyl-CoA [endoplasmic reticulum] + AMP [endoplasmic reticulum] + H+ [endoplasmic reticulum] + PPi [endoplasmic reticulum]
   Genes: SLC27A2

303. (reversible) (No4)
   0.0095785 prot_P33121 [extracellular] + pmet_HMR_2971_REV [endoplasmic reticulum] => (5Z,8Z,11Z)-eicosatrienoyl-CoA [endoplasmic reticulum] + AMP [endoplasmic reticulum] + H+ [endoplasmic reticulum] + PPi [endoplasmic reticulum]
   Genes: ACSL1

304. (reversible) (No5)
   0.0095785 prot_Q9ULC5 [extracellular] + pmet_HMR_2971_REV [endoplasmic reticulum] => (5Z,8Z,11Z)-eicosatrienoyl-CoA [endoplasmic reticulum] + AMP [endoplasmic reticulum] + H+ [endoplasmic reticulum] + PPi [endoplasmic reticulum]
   Genes: ACSL5

305. (No2)
   0.00023148 prot_O95573 [extracellular] + pmet_HMR_2971 [endoplasmic reticulum] => ATP [endoplasmic reticulum] + CoA [endoplasmic reticulum] + mead acid [endoplasmic reticulum]
   Genes: ACSL3

306. (No3)
   0.00023148 prot_O14975 [extracellular] + pmet_HMR_2971 [endoplasmic reticulum] => ATP [endoplasmic reticulum] + CoA [endoplasmic reticulum] + mead acid [endoplasmic reticulum]
   Genes: SLC27A2

307. (No4)
   0.00023148 prot_P33121 [extracellular] + pmet_HMR_2971 [endoplasmic reticulum] => ATP [endoplasmic reticulum] + CoA [endoplasmic reticulum] + mead acid [endoplasmic reticulum]
   Genes: ACSL1

308. (No5)
   0.00023148 prot_Q9ULC5 [extracellular] + pmet_HMR_2971 [endoplasmic reticulum] => ATP [endoplasmic reticulum] + CoA [endoplasmic reticulum] + mead acid [endoplasmic reticulum]
   Genes: ACSL5

309. (arm)
   AMP + heneicosanoyl-CoA + PPi => pmet_HMR_2972  (endoplasmic reticulum)
   Genes: ACSL4 or ACSL3 or SLC27A2 or ACSL1 or ACSL5

310. (No1)
   0.00023148 prot_O60488 [extracellular] + pmet_HMR_2972 [endoplasmic reticulum] => ATP [endoplasmic reticulum] + CoA [endoplasmic reticulum] + henicosanoic acid [endoplasmic reticulum]
   Genes: ACSL4

311. (reversible) (arm)
   ATP + CoA + henicosanoic acid => pmet_HMR_2972_REV  (endoplasmic reticulum)
   Genes: ACSL4 or ACSL3 or SLC27A2 or ACSL1 or ACSL5

312. (reversible) (No1)
   0.0095785 prot_O60488 [extracellular] + pmet_HMR_2972_REV [endoplasmic reticulum] => AMP [endoplasmic reticulum] + heneicosanoyl-CoA [endoplasmic reticulum] + PPi [endoplasmic reticulum]
   Genes: ACSL4

313. (reversible) (No2)
   0.0095785 prot_O95573 [extracellular] + pmet_HMR_2972_REV [endoplasmic reticulum] => AMP [endoplasmic reticulum] + heneicosanoyl-CoA [endoplasmic reticulum] + PPi [endoplasmic reticulum]
   Genes: ACSL3

314. (reversible) (No3)
   0.0095785 prot_O14975 [extracellular] + pmet_HMR_2972_REV [endoplasmic reticulum] => AMP [endoplasmic reticulum] + heneicosanoyl-CoA [endoplasmic reticulum] + PPi [endoplasmic reticulum]
   Genes: SLC27A2

315. (reversible) (No4)
   0.0095785 prot_P33121 [extracellular] + pmet_HMR_2972_REV [endoplasmic reticulum] => AMP [endoplasmic reticulum] + heneicosanoyl-CoA [endoplasmic reticulum] + PPi [endoplasmic reticulum]
   Genes: ACSL1

316. (reversible) (No5)
   0.0095785 prot_Q9ULC5 [extracellular] + pmet_HMR_2972_REV [endoplasmic reticulum] => AMP [endoplasmic reticulum] + heneicosanoyl-CoA [endoplasmic reticulum] + PPi [endoplasmic reticulum]
   Genes: ACSL5

317. (No2)
   0.00023148 prot_O95573 [extracellular] + pmet_HMR_2972 [endoplasmic reticulum] => ATP [endoplasmic reticulum] + CoA [endoplasmic reticulum] + henicosanoic acid [endoplasmic reticulum]
   Genes: ACSL3

318. (No3)
   0.00023148 prot_O14975 [extracellular] + pmet_HMR_2972 [endoplasmic reticulum] => ATP [endoplasmic reticulum] + CoA [endoplasmic reticulum] + henicosanoic acid [endoplasmic reticulum]
   Genes: SLC27A2

319. (No4)
   0.00023148 prot_P33121 [extracellular] + pmet_HMR_2972 [endoplasmic reticulum] => ATP [endoplasmic reticulum] + CoA [endoplasmic reticulum] + henicosanoic acid [endoplasmic reticulum]
   Genes: ACSL1

320. (No5)
   0.00023148 prot_Q9ULC5 [extracellular] + pmet_HMR_2972 [endoplasmic reticulum] => ATP [endoplasmic reticulum] + CoA [endoplasmic reticulum] + henicosanoic acid [endoplasmic reticulum]
   Genes: ACSL5

321. (arm)
   AMP + docosanoyl-CoA + PPi => pmet_HMR_2973  (endoplasmic reticulum)
   Genes: ACSL4 or ACSL3 or SLC27A2 or ACSL1 or ACSL5

322. (No1)
   0.00023148 prot_O60488 [extracellular] + pmet_HMR_2973 [endoplasmic reticulum] => ATP [endoplasmic reticulum] + behenic acid [endoplasmic reticulum] + CoA [endoplasmic reticulum]
   Genes: ACSL4

323. (reversible) (arm)
   ATP + behenic acid + CoA => pmet_HMR_2973_REV  (endoplasmic reticulum)
   Genes: ACSL4 or ACSL3 or SLC27A2 or ACSL1 or ACSL5

324. (reversible) (No1)
   0.0095785 prot_O60488 [extracellular] + pmet_HMR_2973_REV [endoplasmic reticulum] => AMP [endoplasmic reticulum] + docosanoyl-CoA [endoplasmic reticulum] + PPi [endoplasmic reticulum]
   Genes: ACSL4

325. (reversible) (No2)
   0.0095785 prot_O95573 [extracellular] + pmet_HMR_2973_REV [endoplasmic reticulum] => AMP [endoplasmic reticulum] + docosanoyl-CoA [endoplasmic reticulum] + PPi [endoplasmic reticulum]
   Genes: ACSL3

326. (reversible) (No3)
   0.0095785 prot_O14975 [extracellular] + pmet_HMR_2973_REV [endoplasmic reticulum] => AMP [endoplasmic reticulum] + docosanoyl-CoA [endoplasmic reticulum] + PPi [endoplasmic reticulum]
   Genes: SLC27A2

327. (reversible) (No4)
   0.0095785 prot_P33121 [extracellular] + pmet_HMR_2973_REV [endoplasmic reticulum] => AMP [endoplasmic reticulum] + docosanoyl-CoA [endoplasmic reticulum] + PPi [endoplasmic reticulum]
   Genes: ACSL1

328. (reversible) (No5)
   0.0095785 prot_Q9ULC5 [extracellular] + pmet_HMR_2973_REV [endoplasmic reticulum] => AMP [endoplasmic reticulum] + docosanoyl-CoA [endoplasmic reticulum] + PPi [endoplasmic reticulum]
   Genes: ACSL5

329. (No2)
   0.00023148 prot_O95573 [extracellular] + pmet_HMR_2973 [endoplasmic reticulum] => ATP [endoplasmic reticulum] + behenic acid [endoplasmic reticulum] + CoA [endoplasmic reticulum]
   Genes: ACSL3

330. (No3)
   0.00023148 prot_O14975 [extracellular] + pmet_HMR_2973 [endoplasmic reticulum] => ATP [endoplasmic reticulum] + behenic acid [endoplasmic reticulum] + CoA [endoplasmic reticulum]
   Genes: SLC27A2

331. (No4)
   0.00023148 prot_P33121 [extracellular] + pmet_HMR_2973 [endoplasmic reticulum] => ATP [endoplasmic reticulum] + behenic acid [endoplasmic reticulum] + CoA [endoplasmic reticulum]
   Genes: ACSL1

332. (No5)
   0.00023148 prot_Q9ULC5 [extracellular] + pmet_HMR_2973 [endoplasmic reticulum] => ATP [endoplasmic reticulum] + behenic acid [endoplasmic reticulum] + CoA [endoplasmic reticulum]
   Genes: ACSL5

333. (arm)
   (13Z)-docosenoyl-CoA + AMP + PPi => pmet_HMR_2974  (endoplasmic reticulum)
   Genes: ACSL4 or ACSL3 or SLC27A2 or ACSL1 or ACSL5

Subsystem: Fatty acid activation (endoplasmic reticular)